One subsystem of AGORA2 Escherichia coli EC4013, a genome-scale metabolic model of Escherichia coli EC4013, version 2.01: 5 reactions and 8 genes.

1. Propanoate:CoA ligase (AMP-forming) irreversible
   ATP + proton + Propionate → Propinol adenylate + Diphosphate  (cytosol)
   Genes: ECEC4013_RS00685 or WP_000078217.1

2. Propinol Adenylate:Coa Ligase (AMP-Forming) Ec:6.2.1.17 Ec:6.2.1.1
   Propinol adenylate + Coenzyme A ⇌ AMP + proton + Propanoyl-CoA  (cytosol)
   Genes: WP_000078217.1 or ECEC4013_RS00685

3. ATP:(R)-Glycerate 3-Phosphotransferase Ec:2.7.1.31
   ATP + D-glycerate → 3-Phospho-D-glycerate + ADP + proton  (cytosol)
   Genes: (WP_000706350.1 or WP_001301934.1 or ECEC4013_RS20870) or (ECEC4013_RS13530 or ECEC4013_RS08850)

4. Isocitrate:NADP+ Oxidoreductase (Decarboxylating) Ec:1.1.1.42
   Isocitrate + Nicotinamide adenine dinucleotide phosphate ⇌ oxalatosuccinate(3-) + proton + Nicotinamide adenine dinucleotide phosphate - reduced  (cytosol)
   Genes: ECEC4013_RS16505

5. Oxalosuccinate:NADP+ Oxidoreductase (Decarboxylating) Ec:1.1.1.42
   oxalatosuccinate(3-) + proton → 2-Oxoglutarate + Carbon dioxide  (cytosol)
   Genes: ECEC4013_RS16505

Subsystem: Unassigned